One subsystem of AGORA2 Streptococcus pneumoniae GA58581, a genome-scale metabolic model of Streptococcus pneumoniae GA58581, version 2.01: 3 reactions and 2 genes.

1. 6, 7-Dihydropteridine Reductase, EC 1.5.1.34
   6,7-dihydrobiopterin + H+ + NADH -> NAD+ + 5,6,7,8-tetrahydrobiopterin  (cytosol)
   Genes: CN59_RS12830

2. GTP Cyclohydrolase I, EC 3.5.4.16
   GTP + H2O -> 7,8-dihydroneopterin 3-triphosphate(4-) + Formate + H+  (cytosol)
   Genes: 1105118.3.276_1.peg

3. NADPH:6, 7-Dihydropteridine Oxidoreductase Ec:1.5.1.34
   6,7-dihydrobiopterin + H+ + NADPH -> NADP+ + 5,6,7,8-tetrahydrobiopterin  (cytosol)
   Genes: CN59_RS12830

Genes: CN59_RS12830, 1105118.3.276_1.peg

Subsystem: Tetrahydrobiopterin metabolism